Wood-Ljungdahl Pathway in Eggerthella lenta
Subsystem of Eggerthella_lenta_DSM15644 (turnbaughlab/2022_Elenta_metabolicReconstructions), a genome-scale metabolic model of Eggerthella lenta. It holds 6 reactions.

reaction | equation | compartment | EC | gene rule | PMID
CODH/Acetyl-CoA synthase (Wood-Ljundahl) | CO2 + CoA + Reduced ferredoxin + Methylcorrinoid iron sulfur protein → Acetyl-CoA + Corrinoid Iron sulfur protein + Oxidized ferredoxin + H2O + H+ | cytosol | - | - | - Closed in the default model.
Methyltetrahydrofolate:corrinoid/iron-sulfur protein methyltransferase (MeTr) | 5-Methyltetrahydrofolate + Corrinoid Iron sulfur protein ⇌ Methylcorrinoid iron sulfur protein + 5,6,7,8-Tetrahydrofolate | cytosol | - | - | -
Formate Dehydrogenase(Ferredoxin dependent) | CO2 + Reduced ferredoxin ⇌ Oxidized ferredoxin + Formate + H+ | cytosol | - | - | -
Ferredoxin NADPH linked hydrogenase | Reduced ferredoxin + H+ + NADPH ⇌ Oxidized ferredoxin + 2 Hydrogen + NADP+ | cytosol | - | - | -
Ferredoxin NADH linked hydrogenase | Reduced ferredoxin + H+ + NADH ⇌ Oxidized ferredoxin + 2 Hydrogen + NAD+ | cytosol | - | - | -
5,10-methylenetetrahydrofolate reductase (Ferredoxin) Electron bifurcating | Oxidized ferredoxin + 3 H+ + 5,10-Methylenetetrahydrofolate + 2 NADH ⇌ 5-Methyltetrahydrofolate + Reduced ferredoxin + 2 NAD+ | cytosol | - | - | -